Sulfur metabolism in Fusicatenibacter saccharivorans (metagenomic species pangenome msp_0154)
Subsystem of Gut microbiome atlas model msp_0154, a genome-scale metabolic model of Fusicatenibacter saccharivorans (metagenomic species pangenome msp_0154). It holds 5 reactions.
The model file names no subsystems; reactions are grouped by the subsystem or pathway that their identifiers have in BiGG, VMH, KEGG or MetaCyc, so a group may be only a fragment of its pathway.

1. 3'-Phospho-5'-adenylyl sulfate 3'(2')-phosphohydrolase (rxn00360), EC 3.1.3.7
   H2O + 3-phosphoadenylylsulfate → Phosphate + H+ + APS  (cytosol)

2. Sulfur:oxygen oxidoreductase (rxn00565), EC 1.13.11.18
   H2O + O2 + S → H+ + Sulfite  (cytosol)

3. Sulfite:oxygen oxidoreductase (rxn00383), EC 1.8.3.1
   H2O + O2 + Sulfite → H2O2 + Sulfate + H+  (cytosol)

4. hydrogen-sulfide:NADP+ oxidoreductase (rxn00623), EC 1.8.1.2, 1.8.2.2
   3 NADPH + 4 H+ + Sulfite → 3 H2O + 3 NADP + H2S  (cytosol)

5. L-Homocysteine hydrogen-sulfide-lyase (deaminating) (rxn00949), EC 4.4.1.2
   H2O + Homocysteine → NH3 + 2-Oxobutyrate + H2S  (cytosol)